One subsystem of blankName (saracardoso/Metabolic_Models), a genome-scale metabolic model of Homo sapiens: 40 reactions and 39 genes.

reaction | equation | compartment | EC | gene rule | PMID
MAR03877 | H2O + SAH → adenosine + homocysteine | cytosol | 3.3.1.1 | AHCY or AHCYL2 or AHCYL1 | 8093102
MAR03879 | homocysteine + serine → H2O + L-cystathionine | cytosol | 4.2.1.22 | CBS | 681363
MAR03881 | H2O + L-cystathionine → 2-oxobutyrate + cysteine + H+ + NH3 | cytosol | 4.4.1.1 | CTH | 10212249, 629532 Closed in the default model.
MAR03912 | AKG + cysteine ⇌ glutamate + mercaptopyruvate | cytosol | 2.6.1.1, 2.6.1.3 | GOT1 or GOT2 | 7426616, 7719646
MAR05391 | 4-methylthio-2-oxobutanoic acid + glutamate → AKG + methionine | cytosol | 2.6.1.5 | TAT | - Closed in the default model.
MAR08066 | 3-sulfopyruvate + glutamate ⇌ AKG + L-cysteate | cytosol | 2.6.1.1, 2.6.1.3 | GOT1 or GOT2 | -
MAR03875 | ATP + H2O + methionine → Pi + PPi + SAM | cytosol | 2.5.1.6 | MAT2B or MAT1A or MAT2A | 7213623 Closed in the default model.
MAR05390 | H2O + methionine + O2 → 4-methylthio-2-oxobutanoic acid + H+ + H2O2 + NH3 | cytosol | 1.4.3.2 | IL4I1 | - Closed in the default model.
Methionine Transaminase | methionine + pyruvate → alanine + 4-Methyl-Thio-Oxo-Butyrate | cytosol | 3.1.1.3 | - | 1770796, 3689352, 7848263, 619045 Closed in the default model.
Methionine Decarboxylase | H+ + 4-Methyl-Thio-Oxo-Butyrate → CO2 + 3-Methyl-Thio-Propionate | cytosol | 3.1.1.3 | - | 100496, 619045 Closed in the default model.
MAR03928 | H+ + mercaptopyruvate + sulfite → H2S2O3 + pyruvate | cytosol | 2.8.1.2 | MPST or TST | 1953758, 851908
MAR06515 | mercaptopyruvate + sulfite → pyruvate + thiosulfate | cytosol | 2.8.1.2 | MPST or TST | -
MAR06518 | hydrogen-cyanide + mercaptopyruvate → H+ + pyruvate + thiocyanate | cytosol | 2.8.1.2 | MPST or TST | -
MAR03996 | cystine + H+ + NADH ⇌ 2 cysteine + NAD+ | cytosol | 1.8.1.6 | - | -
MAR04302 | cysteine + H2O → 2 H+ + H2S + NH3 + pyruvate | cytosol | 4.4.1.1, 4.4.1.8 | CTH | 10212249, 629532 Closed in the default model.
MAR04323 | H+ + H2S + serine → cysteine + H2O | cytosol | 4.2.1.22 | CBS | 681363
MAR08685 | 3-mercaptolactate + cysteine + NAD+ → 3-mercaptolactate-cysteine-disulfide + H+ + NADH | cytosol | - | - | - Closed in the default model.
L-Cysteine L-Homocysteine-Lyase (Deaminating) | cysteine + H2O → H+ + H2S + NH4+ + pyruvate | cytosol | 4.4.1.1 | CTH | 10212249, 629532 Closed in the default model.
Formation of Sulfocysteine | cysteine + H+ + sulfite → S-Sulfo-L-Cysteine | cytosol | - | - | 2621485 Closed in the default model.
MAR03917 | 5-methyl-THF + homocysteine → H+ + methionine + THF | cytosol | 2.1.1.13 | MTR | 7961628, 9013615
MAR03920 | H2O + homocysteine-thiolactone ⇌ H+ + homocysteine | cytosol | 3.1.1.2 | PON1 or PON3 or PON2 | 12234471, 11226414
Formation of Homocystine | 2 GSH + L-Homocystine ⇌ GSSG + 2 homocysteine | cytosol | - | - | 6808450, 24302617
MAR03919 | H2O + N-acetylmethionine → acetate + methionine | cytosol | 3.5.1.14 | ABHD14A-ACY1 or ACY1 | 9518469 Closed in the default model.
MAR03995 | cystine + H+ + NADPH → 2 cysteine + NADP+ | cytosol | 1.8.1.9 | ATG9B or TXNRD2 or TXNRD3 or TXNRD1 | 18042542 Closed in the default model.
MAR05381 | PAPS + thioredoxin → 2 H+ + oxidized thioredoxin + PAP + sulfite | cytosol | - | SULT1A3 | - Closed in the default model.
MAR05385 | methylthioribose-1p → S-methyl-5-thio-D-ribulose-1-phosphate | cytosol | 5.3.1.23 | MRI1 | -
MAR05386 | S-methyl-5-thio-D-ribulose-1-phosphate → 2,3-diketo-5-methylthiopentyl-1-phosphate + H2O | cytosol | 4.2.1.109 | APIP | -
Acireductone Synthase | 2,3-diketo-5-methylthiopentyl-1-phosphate + H2O → 1,2-dihydroxy-5-(methylthio)pent-1-en-3-one + Pi | cytosol | 3.1.3.77 | ENOPH1 | 21749716
Acireductone Dixoygenase 1 | 1,2-dihydroxy-5-(methylthio)pent-1-en-3-one + O2 → 4-methylthio-2-oxobutanoic acid + formate + 2 H+ | cytosol | 1.13.11.54 | ADI1 | 21749716
MAR05418 | CoA + H+ + N-acetylmethionine → acetyl-CoA + methionine | mitochondria | 2.3.1.1 | NAGS | 12594532, 12459178 Closed in the default model.
MAR05419 | CoA + H+ + N-acetyl-L-cysteine ⇌ acetyl-CoA + cysteine | mitochondria | 2.3.1.1 | NAGS | 8898873, 7126172
MAR06519 | 3-mercaptolactate + NAD+ → H+ + mercaptopyruvate + NADH | cytosol | 1.1.1.27 | LDHB or UEVLD or LDHC or LDHAL6A or LDHAL6B | - Closed in the default model.
MAR06520 | hydrogen-cyanide + thiosulfate ⇌ H+ + sulfite + thiocyanate | mitochondria | 2.8.1.1 | MPST or TST | 1953758, 9070219
MAR04189 | H2O + O2 + sulfite → H2O2 + sulfate | mitochondria | 1.8.3.1 | SUOX | 12763039, 16475804, 17459792 Closed in the default model.
MAR08062 | dehydroalanine + NADPH + PAPS → L-cysteate + NADP+ + PAP | cytosol | - | SULT1A3 | - Closed in the default model.
MAR08068 | (S)-3-sulfolactate + NAD+ ⇌ 3-sulfopyruvate + H+ + NADH | cytosol | 1.1.1.37 | MDH1 or MDH1B | -
MAR08069 | (S)-3-sulfolactate + NAD+ ⇌ 3-sulfopyruvate + H+ + NADH | mitochondria | 1.1.1.37 | MDH2 | -
MAR08067 | 3-sulfopyruvate + glutamate ⇌ AKG + L-cysteate | mitochondria | 2.6.1.1, 2.6.1.3 | GOT2 | -
MAR08682 | cystine + 2 GSH → 2 cysteine + GSSG | cytosol | - | - | - Closed in the default model.
Hypotaurine Oxidase, Extracellular | O2 + 2 hypotaurine → 2 taurine | extracellular | - | - | - Closed in the default model.

Subsystem: Cysteine and methionine metabolism